1-acyl-sn-glycerol-3-phosphate acyltransferase gamma (gene AGPAT3, UniProt Q9NRZ7, HMDBP01577, locus 21q22.3); also called 1-AGP acyltransferase 3, 1-AGPAT 3, 1-acylglycerol-3-phosphate O-acyltransferase 3, LPAAT-gamma, Lysophosphatidic acid acyltransferase gamma (part 8 of 11)

Organism: Homo sapiens

Associated metabolites
PA(22:0/i-19:0); PA(22:0/i-20:0); PA(22:0/i-21:0); PA(22:0/i-22:0); PA(22:0/i-24:0); PA(22:0/LTE4); PA(22:0/PGD1); PA(22:0/PGD2); PA(22:0/PGE1); PA(22:0/PGE2); PA(22:0/PGF1alpha); PA(22:0/PGF2alpha); PA(22:0/PGJ2); PA(22:0/TXB2); PA(22:1(13Z)/14:0); PA(22:1(13Z)/14:1(9Z)); PA(22:1(13Z)/15:0); PA(22:1(13Z)/16:0); PA(22:1(13Z)/16:1(9Z)); PA(22:1(13Z)/18:0); PA(22:1(13Z)/18:1(11Z)); PA(22:1(13Z)/18:1(12Z)-2OH(9,10)); PA(22:1(13Z)/18:1(12Z)-O(9S,10R)); PA(22:1(13Z)/18:1(9Z)); PA(22:1(13Z)/18:1(9Z)-O(12,13)); PA(22:1(13Z)/18:2(10E,12Z)+=O(9)); PA(22:1(13Z)/18:2(9Z,11E)+=O(13)); PA(22:1(13Z)/18:2(9Z,12Z)); PA(22:1(13Z)/18:3(10,12,15)-OH(9)); PA(22:1(13Z)/18:3(6Z,9Z,12Z)); PA(22:1(13Z)/18:3(9,11,15)-OH(13)); PA(22:1(13Z)/18:3(9Z,12Z,15Z)); PA(22:1(13Z)/18:4(6Z,9Z,12Z,15Z)); PA(22:1(13Z)/19:2(10Z,13Z)); PA(22:1(13Z)/20:0); PA(22:1(13Z)/20:1(11Z)); PA(22:1(13Z)/20:2(11Z,14Z)); PA(22:1(13Z)/20:3(5Z,11Z,14Z)-O(8,9)); PA(22:1(13Z)/20:3(5Z,8Z,11Z)); PA(22:1(13Z)/20:3(5Z,8Z,11Z)-O(14R,15S)); PA(22:1(13Z)/20:3(5Z,8Z,14Z)-O(11S,12R)); PA(22:1(13Z)/20:3(6,8,11)-OH(5)); PA(22:1(13Z)/20:3(8Z,11Z,14Z)); PA(22:1(13Z)/20:3(8Z,11Z,14Z)-2OH(5,6)); PA(22:1(13Z)/20:3(8Z,11Z,14Z)-O(5,6)); PA(22:1(13Z)/20:4(5E,8Z,12Z,14Z)-OH(11R)); PA(22:1(13Z)/20:4(5Z,7E,11Z,14Z)-OH(9)); PA(22:1(13Z)/20:4(5Z,8Z,10E,14Z)-OH(12S)); PA(22:1(13Z)/20:4(5Z,8Z,11Z,13E)+=O(15)); PA(22:1(13Z)/20:4(5Z,8Z,11Z,13E)-OH(15S)); PA(22:1(13Z)/20:4(5Z,8Z,11Z,14Z)); PA(22:1(13Z)/20:4(5Z,8Z,11Z,14Z)-OH(16R)); PA(22:1(13Z)/20:4(5Z,8Z,11Z,14Z)-OH(17)); PA(22:1(13Z)/20:4(5Z,8Z,11Z,14Z)-OH(18R)); PA(22:1(13Z)/20:4(5Z,8Z,11Z,14Z)-OH(19S)); PA(22:1(13Z)/20:4(5Z,8Z,11Z,14Z)-OH(20)); PA(22:1(13Z)/20:4(6E,8Z,11Z,13E)-2OH(5S,15S)); PA(22:1(13Z)/20:4(6E,8Z,11Z,14Z)+=O(5)); PA(22:1(13Z)/20:4(6E,8Z,11Z,14Z)-OH(5S)); PA(22:1(13Z)/20:4(6Z,8E,10E,14Z)-2OH(5S,12R)); PA(22:1(13Z)/20:4(7E,9E,11Z,13E)-3OH(5S,6R,15S)); PA(22:1(13Z)/20:4(8Z,11Z,14Z,17Z)); PA(22:1(13Z)/20:4(8Z,11Z,14Z,17Z)-2OH(5S,6R)); PA(22:1(13Z)/20:5(5Z,8Z,10E,14Z,17Z)-OH(12)); PA(22:1(13Z)/20:5(5Z,8Z,11Z,14Z,16E)-OH(18)); PA(22:1(13Z)/20:5(5Z,8Z,11Z,14Z,16E)-OH(18R)); PA(22:1(13Z)/20:5(5Z,8Z,11Z,14Z,17Z)); PA(22:1(13Z)/20:5(6E,8Z,11Z,14Z,17Z)-OH(5)); PA(22:1(13Z)/20:5(7Z,9Z,11E,13E,17Z)-3OH(5,6,15)); PA(22:1(13Z)/22:0); PA(22:1(13Z)/22:1(13Z)); PA(22:1(13Z)/22:2(13Z,16Z)); PA(22:1(13Z)/22:4(7Z,10Z,13Z,16Z)); PA(22:1(13Z)/22:5(4Z,7Z,10Z,13Z,16Z)); PA(22:1(13Z)/22:5(4Z,7Z,10Z,13Z,19Z)-O(16,17)); PA(22:1(13Z)/22:5(7Z,10Z,13Z,16Z,19Z)); PA(22:1(13Z)/22:6(4Z,7Z,10Z,12E,16Z,19Z)-OH(14)); PA(22:1(13Z)/22:6(4Z,7Z,10Z,13E,15E,19Z)-OH(17)); PA(22:1(13Z)/22:6(4Z,7Z,10Z,13Z,16Z,19Z)); PA(22:1(13Z)/22:6(4Z,7Z,11E,13Z,15E,19Z)-2OH(10S,17)); PA(22:1(13Z)/22:6(4Z,8Z,10Z,13Z,16Z,19Z)-OH(7)); PA(22:1(13Z)/22:6(5Z,7Z,10Z,13Z,16Z,19Z)-OH(4)); PA(22:1(13Z)/22:6(5Z,8E,10Z,13Z,15E,19Z)-2OH(7S, 17S)); PA(22:1(13Z)/24:0); PA(22:1(13Z)/24:1(15Z)); PA(22:1(13Z)/5-iso PGF2VI); PA(22:1(13Z)/6 keto-PGF1alpha); PA(22:1(13Z)/LTE4); PA(22:1(13Z)/PGD1); PA(22:1(13Z)/PGD2); PA(22:1(13Z)/PGE1); PA(22:1(13Z)/PGE2); PA(22:1(13Z)/PGF1alpha); PA(22:1(13Z)/PGF2alpha); PA(22:1(13Z)/PGJ2); PA(22:1(13Z)/TXB2); PA(22:2(13Z,16Z)/14:0); PA(22:2(13Z,16Z)/14:1(9Z)); PA(22:2(13Z,16Z)/15:0); PA(22:2(13Z,16Z)/16:0); PA(22:2(13Z,16Z)/16:1(9Z)); PA(22:2(13Z,16Z)/18:0); PA(22:2(13Z,16Z)/18:1(11Z)); PA(22:2(13Z,16Z)/18:1(12Z)-2OH(9,10)); PA(22:2(13Z,16Z)/18:1(12Z)-O(9S,10R)); PA(22:2(13Z,16Z)/18:1(9Z)); PA(22:2(13Z,16Z)/18:1(9Z)-O(12,13)); PA(22:2(13Z,16Z)/18:2(10E,12Z)+=O(9)); PA(22:2(13Z,16Z)/18:2(9Z,11E)+=O(13)); PA(22:2(13Z,16Z)/18:2(9Z,12Z)); PA(22:2(13Z,16Z)/18:3(10,12,15)-OH(9)); PA(22:2(13Z,16Z)/18:3(6Z,9Z,12Z)); PA(22:2(13Z,16Z)/18:3(9,11,15)-OH(13)); PA(22:2(13Z,16Z)/18:3(9Z,12Z,15Z)); PA(22:2(13Z,16Z)/18:4(6Z,9Z,12Z,15Z)); PA(22:2(13Z,16Z)/20:0); PA(22:2(13Z,16Z)/20:1(11Z)); PA(22:2(13Z,16Z)/20:2(11Z,14Z)); PA(22:2(13Z,16Z)/20:3(5Z,11Z,14Z)-O(8,9)); PA(22:2(13Z,16Z)/20:3(5Z,8Z,11Z)); PA(22:2(13Z,16Z)/20:3(5Z,8Z,11Z)-O(14R,15S)); PA(22:2(13Z,16Z)/20:3(5Z,8Z,14Z)-O(11S,12R)); PA(22:2(13Z,16Z)/20:3(6,8,11)-OH(5)); PA(22:2(13Z,16Z)/20:3(8Z,11Z,14Z)); PA(22:2(13Z,16Z)/20:3(8Z,11Z,14Z)-2OH(5,6)); PA(22:2(13Z,16Z)/20:3(8Z,11Z,14Z)-O(5,6)); PA(22:2(13Z,16Z)/20:4(5E,8Z,12Z,14Z)-OH(11R)); PA(22:2(13Z,16Z)/20:4(5Z,7E,11Z,14Z)-OH(9)); PA(22:2(13Z,16Z)/20:4(5Z,8Z,10E,14Z)-OH(12S)); PA(22:2(13Z,16Z)/20:4(5Z,8Z,11Z,13E)+=O(15)); PA(22:2(13Z,16Z)/20:4(5Z,8Z,11Z,13E)-OH(15S)); PA(22:2(13Z,16Z)/20:4(5Z,8Z,11Z,14Z)); PA(22:2(13Z,16Z)/20:4(5Z,8Z,11Z,14Z)-OH(16R)); PA(22:2(13Z,16Z)/20:4(5Z,8Z,11Z,14Z)-OH(17)); PA(22:2(13Z,16Z)/20:4(5Z,8Z,11Z,14Z)-OH(18R)); PA(22:2(13Z,16Z)/20:4(5Z,8Z,11Z,14Z)-OH(19S)); PA(22:2(13Z,16Z)/20:4(5Z,8Z,11Z,14Z)-OH(20)); PA(22:2(13Z,16Z)/20:4(6E,8Z,11Z,13E)-2OH(5S,15S)); PA(22:2(13Z,16Z)/20:4(6E,8Z,11Z,14Z)+=O(5)); PA(22:2(13Z,16Z)/20:4(6E,8Z,11Z,14Z)-OH(5S)); PA(22:2(13Z,16Z)/20:4(6Z,8E,10E,14Z)-2OH(5S,12R)); PA(22:2(13Z,16Z)/20:4(7E,9E,11Z,13E)-3OH(5S,6R,15S)); PA(22:2(13Z,16Z)/20:4(8Z,11Z,14Z,17Z)); PA(22:2(13Z,16Z)/20:4(8Z,11Z,14Z,17Z)-2OH(5S,6R)); PA(22:2(13Z,16Z)/20:5(5Z,8Z,10E,14Z,17Z)-OH(12)); PA(22:2(13Z,16Z)/20:5(5Z,8Z,11Z,14Z,16E)-OH(18)); PA(22:2(13Z,16Z)/20:5(5Z,8Z,11Z,14Z,16E)-OH(18R)); PA(22:2(13Z,16Z)/20:5(5Z,8Z,11Z,14Z,17Z)); PA(22:2(13Z,16Z)/20:5(6E,8Z,11Z,14Z,17Z)-OH(5)); PA(22:2(13Z,16Z)/20:5(7Z,9Z,11E,13E,17Z)-3OH(5,6,15)); PA(22:2(13Z,16Z)/22:0); PA(22:2(13Z,16Z)/22:1(13Z)); PA(22:2(13Z,16Z)/22:2(13Z,16Z)); PA(22:2(13Z,16Z)/22:4(7Z,10Z,13Z,16Z)); PA(22:2(13Z,16Z)/22:5(4Z,7Z,10Z,13Z,16Z)); PA(22:2(13Z,16Z)/22:5(4Z,7Z,10Z,13Z,19Z)-O(16,17)); PA(22:2(13Z,16Z)/22:5(7Z,10Z,13Z,16Z,19Z)); PA(22:2(13Z,16Z)/22:6(4Z,7Z,10Z,12E,16Z,19Z)-OH(14)); PA(22:2(13Z,16Z)/22:6(4Z,7Z,10Z,13E,15E,19Z)-OH(17)); PA(22:2(13Z,16Z)/22:6(4Z,7Z,10Z,13Z,16Z,19Z)); PA(22:2(13Z,16Z)/22:6(4Z,7Z,11E,13Z,15E,19Z)-2OH(10S,17)); PA(22:2(13Z,16Z)/22:6(4Z,8Z,10Z,13Z,16Z,19Z)-OH(7)); PA(22:2(13Z,16Z)/22:6(5Z,7Z,10Z,13Z,16Z,19Z)-OH(4)); PA(22:2(13Z,16Z)/22:6(5Z,8E,10Z,13Z,15E,19Z)-2OH(7S, 17S)); PA(22:2(13Z,16Z)/24:0); PA(22:2(13Z,16Z)/24:1(15Z)); PA(22:2(13Z,16Z)/5-iso PGF2VI); PA(22:2(13Z,16Z)/6 keto-PGF1alpha); PA(22:2(13Z,16Z)/LTE4); PA(22:2(13Z,16Z)/PGD1); PA(22:2(13Z,16Z)/PGD2); PA(22:2(13Z,16Z)/PGE1); PA(22:2(13Z,16Z)/PGE2); PA(22:2(13Z,16Z)/PGF1alpha); PA(22:2(13Z,16Z)/PGF2alpha); PA(22:2(13Z,16Z)/PGJ2); PA(22:2(13Z,16Z)/TXB2); PA(22:4(7Z,10Z,13Z,16Z)/14:0); PA(22:4(7Z,10Z,13Z,16Z)/14:1(9Z)); PA(22:4(7Z,10Z,13Z,16Z)/15:0); PA(22:4(7Z,10Z,13Z,16Z)/16:0); PA(22:4(7Z,10Z,13Z,16Z)/16:1(9Z)); PA(22:4(7Z,10Z,13Z,16Z)/18:0); PA(22:4(7Z,10Z,13Z,16Z)/18:1(11Z)); PA(22:4(7Z,10Z,13Z,16Z)/18:1(12Z)-2OH(9,10)); PA(22:4(7Z,10Z,13Z,16Z)/18:1(12Z)-O(9S,10R)); PA(22:4(7Z,10Z,13Z,16Z)/18:1(9Z)); PA(22:4(7Z,10Z,13Z,16Z)/18:1(9Z)-O(12,13)); PA(22:4(7Z,10Z,13Z,16Z)/18:2(10E,12Z)+=O(9)); PA(22:4(7Z,10Z,13Z,16Z)/18:2(9Z,11E)+=O(13)); PA(22:4(7Z,10Z,13Z,16Z)/18:2(9Z,12Z)); PA(22:4(7Z,10Z,13Z,16Z)/18:3(10,12,15)-OH(9)); PA(22:4(7Z,10Z,13Z,16Z)/18:3(6Z,9Z,12Z)); PA(22:4(7Z,10Z,13Z,16Z)/18:3(9,11,15)-OH(13)); PA(22:4(7Z,10Z,13Z,16Z)/18:3(9Z,12Z,15Z)); PA(22:4(7Z,10Z,13Z,16Z)/18:4(6Z,9Z,12Z,15Z)); PA(22:4(7Z,10Z,13Z,16Z)/20:0); PA(22:4(7Z,10Z,13Z,16Z)/20:1(11Z)); PA(22:4(7Z,10Z,13Z,16Z)/20:2(11Z,14Z)); PA(22:4(7Z,10Z,13Z,16Z)/20:3(5Z,11Z,14Z)-O(8,9)); PA(22:4(7Z,10Z,13Z,16Z)/20:3(5Z,8Z,11Z)); PA(22:4(7Z,10Z,13Z,16Z)/20:3(5Z,8Z,11Z)-O(14R,15S)); PA(22:4(7Z,10Z,13Z,16Z)/20:3(5Z,8Z,14Z)-O(11S,12R)); PA(22:4(7Z,10Z,13Z,16Z)/20:3(6,8,11)-OH(5)); PA(22:4(7Z,10Z,13Z,16Z)/20:3(8Z,11Z,14Z)); PA(22:4(7Z,10Z,13Z,16Z)/20:3(8Z,11Z,14Z)-2OH(5,6)); PA(22:4(7Z,10Z,13Z,16Z)/20:3(8Z,11Z,14Z)-O(5,6)); PA(22:4(7Z,10Z,13Z,16Z)/20:4(5E,8Z,12Z,14Z)-OH(11R)); PA(22:4(7Z,10Z,13Z,16Z)/20:4(5Z,7E,11Z,14Z)-OH(9)); PA(22:4(7Z,10Z,13Z,16Z)/20:4(5Z,8Z,10E,14Z)-OH(12S)); PA(22:4(7Z,10Z,13Z,16Z)/20:4(5Z,8Z,11Z,13E)+=O(15)); PA(22:4(7Z,10Z,13Z,16Z)/20:4(5Z,8Z,11Z,13E)-OH(15S)); PA(22:4(7Z,10Z,13Z,16Z)/20:4(5Z,8Z,11Z,14Z)); PA(22:4(7Z,10Z,13Z,16Z)/20:4(5Z,8Z,11Z,14Z)-OH(16R)); PA(22:4(7Z,10Z,13Z,16Z)/20:4(5Z,8Z,11Z,14Z)-OH(17)); PA(22:4(7Z,10Z,13Z,16Z)/20:4(5Z,8Z,11Z,14Z)-OH(18R)); PA(22:4(7Z,10Z,13Z,16Z)/20:4(5Z,8Z,11Z,14Z)-OH(19S)); PA(22:4(7Z,10Z,13Z,16Z)/20:4(5Z,8Z,11Z,14Z)-OH(20)); PA(22:4(7Z,10Z,13Z,16Z)/20:4(6E,8Z,11Z,13E)-2OH(5S,15S)); PA(22:4(7Z,10Z,13Z,16Z)/20:4(6E,8Z,11Z,14Z)+=O(5)); PA(22:4(7Z,10Z,13Z,16Z)/20:4(6E,8Z,11Z,14Z)-OH(5S)); PA(22:4(7Z,10Z,13Z,16Z)/20:4(6Z,8E,10E,14Z)-2OH(5S,12R)); PA(22:4(7Z,10Z,13Z,16Z)/20:4(7E,9E,11Z,13E)-3OH(5S,6R,15S)); PA(22:4(7Z,10Z,13Z,16Z)/20:4(8Z,11Z,14Z,17Z)); PA(22:4(7Z,10Z,13Z,16Z)/20:4(8Z,11Z,14Z,17Z)-2OH(5S,6R)); PA(22:4(7Z,10Z,13Z,16Z)/20:5(5Z,8Z,10E,14Z,17Z)-OH(12)); PA(22:4(7Z,10Z,13Z,16Z)/20:5(5Z,8Z,11Z,14Z,16E)-OH(18)); PA(22:4(7Z,10Z,13Z,16Z)/20:5(5Z,8Z,11Z,14Z,16E)-OH(18R)); PA(22:4(7Z,10Z,13Z,16Z)/20:5(5Z,8Z,11Z,14Z,17Z)); PA(22:4(7Z,10Z,13Z,16Z)/20:5(6E,8Z,11Z,14Z,17Z)-OH(5)); PA(22:4(7Z,10Z,13Z,16Z)/20:5(7Z,9Z,11E,13E,17Z)-3OH(5,6,15)); PA(22:4(7Z,10Z,13Z,16Z)/22:0); PA(22:4(7Z,10Z,13Z,16Z)/22:1(13Z)); PA(22:4(7Z,10Z,13Z,16Z)/22:2(13Z,16Z)); PA(22:4(7Z,10Z,13Z,16Z)/22:4(7Z,10Z,13Z,16Z)); PA(22:4(7Z,10Z,13Z,16Z)/22:5(4Z,7Z,10Z,13Z,16Z)); PA(22:4(7Z,10Z,13Z,16Z)/22:5(4Z,7Z,10Z,13Z,19Z)-O(16,17)); PA(22:4(7Z,10Z,13Z,16Z)/22:5(7Z,10Z,13Z,16Z,19Z)); PA(22:4(7Z,10Z,13Z,16Z)/22:6(4Z,7Z,10Z,12E,16Z,19Z)-OH(14)); PA(22:4(7Z,10Z,13Z,16Z)/22:6(4Z,7Z,10Z,13E,15E,19Z)-OH(17)); PA(22:4(7Z,10Z,13Z,16Z)/22:6(4Z,7Z,10Z,13Z,16Z,19Z)); PA(22:4(7Z,10Z,13Z,16Z)/22:6(4Z,7Z,11E,13Z,15E,19Z)-2OH(10S,17)); PA(22:4(7Z,10Z,13Z,16Z)/22:6(4Z,8Z,10Z,13Z,16Z,19Z)-OH(7)); PA(22:4(7Z,10Z,13Z,16Z)/22:6(5Z,7Z,10Z,13Z,16Z,19Z)-OH(4)); PA(22:4(7Z,10Z,13Z,16Z)/22:6(5Z,8E,10Z,13Z,15E,19Z)-2OH(7S, 17S)); PA(22:4(7Z,10Z,13Z,16Z)/24:0); PA(22:4(7Z,10Z,13Z,16Z)/24:1(15Z)); PA(22:4(7Z,10Z,13Z,16Z)/5-iso PGF2VI); PA(22:4(7Z,10Z,13Z,16Z)/6 keto-PGF1alpha); PA(22:4(7Z,10Z,13Z,16Z)/LTE4); PA(22:4(7Z,10Z,13Z,16Z)/PGD1); PA(22:4(7Z,10Z,13Z,16Z)/PGD2); PA(22:4(7Z,10Z,13Z,16Z)/PGE1); PA(22:4(7Z,10Z,13Z,16Z)/PGE2); PA(22:4(7Z,10Z,13Z,16Z)/PGF1alpha); PA(22:4(7Z,10Z,13Z,16Z)/PGF2alpha); PA(22:4(7Z,10Z,13Z,16Z)/PGJ2); PA(22:4(7Z,10Z,13Z,16Z)/TXB2); PA(22:5(4Z,7Z,10Z,13Z,16Z)/14:0); PA(22:5(4Z,7Z,10Z,13Z,16Z)/14:1(9Z)); PA(22:5(4Z,7Z,10Z,13Z,16Z)/15:0); PA(22:5(4Z,7Z,10Z,13Z,16Z)/16:0); PA(22:5(4Z,7Z,10Z,13Z,16Z)/16:1(9Z)); PA(22:5(4Z,7Z,10Z,13Z,16Z)/18:0); PA(22:5(4Z,7Z,10Z,13Z,16Z)/18:1(11Z)); PA(22:5(4Z,7Z,10Z,13Z,16Z)/18:1(12Z)-2OH(9,10)); PA(22:5(4Z,7Z,10Z,13Z,16Z)/18:1(12Z)-O(9S,10R)); PA(22:5(4Z,7Z,10Z,13Z,16Z)/18:1(9Z)); PA(22:5(4Z,7Z,10Z,13Z,16Z)/18:1(9Z)-O(12,13)); PA(22:5(4Z,7Z,10Z,13Z,16Z)/18:2(10E,12Z)+=O(9)); PA(22:5(4Z,7Z,10Z,13Z,16Z)/18:2(9Z,11E)+=O(13)); PA(22:5(4Z,7Z,10Z,13Z,16Z)/18:2(9Z,12Z)); PA(22:5(4Z,7Z,10Z,13Z,16Z)/18:3(10,12,15)-OH(9)); PA(22:5(4Z,7Z,10Z,13Z,16Z)/18:3(6Z,9Z,12Z)); PA(22:5(4Z,7Z,10Z,13Z,16Z)/18:3(9,11,15)-OH(13)); PA(22:5(4Z,7Z,10Z,13Z,16Z)/18:3(9Z,12Z,15Z)); PA(22:5(4Z,7Z,10Z,13Z,16Z)/18:4(6Z,9Z,12Z,15Z)); PA(22:5(4Z,7Z,10Z,13Z,16Z)/20:0); PA(22:5(4Z,7Z,10Z,13Z,16Z)/20:1(11Z)); PA(22:5(4Z,7Z,10Z,13Z,16Z)/20:2(11Z,14Z)); PA(22:5(4Z,7Z,10Z,13Z,16Z)/20:3(5Z,11Z,14Z)-O(8,9)); PA(22:5(4Z,7Z,10Z,13Z,16Z)/20:3(5Z,8Z,11Z)); PA(22:5(4Z,7Z,10Z,13Z,16Z)/20:3(5Z,8Z,11Z)-O(14R,15S)); PA(22:5(4Z,7Z,10Z,13Z,16Z)/20:3(5Z,8Z,14Z)-O(11S,12R)); PA(22:5(4Z,7Z,10Z,13Z,16Z)/20:3(6,8,11)-OH(5)); PA(22:5(4Z,7Z,10Z,13Z,16Z)/20:3(8Z,11Z,14Z)); PA(22:5(4Z,7Z,10Z,13Z,16Z)/20:3(8Z,11Z,14Z)-2OH(5,6)); PA(22:5(4Z,7Z,10Z,13Z,16Z)/20:3(8Z,11Z,14Z)-O(5,6)); PA(22:5(4Z,7Z,10Z,13Z,16Z)/20:4(5E,8Z,12Z,14Z)-OH(11R)); PA(22:5(4Z,7Z,10Z,13Z,16Z)/20:4(5Z,7E,11Z,14Z)-OH(9)); PA(22:5(4Z,7Z,10Z,13Z,16Z)/20:4(5Z,8Z,10E,14Z)-OH(12S)); PA(22:5(4Z,7Z,10Z,13Z,16Z)/20:4(5Z,8Z,11Z,13E)+=O(15)); PA(22:5(4Z,7Z,10Z,13Z,16Z)/20:4(5Z,8Z,11Z,13E)-OH(15S)); PA(22:5(4Z,7Z,10Z,13Z,16Z)/20:4(5Z,8Z,11Z,14Z)); PA(22:5(4Z,7Z,10Z,13Z,16Z)/20:4(5Z,8Z,11Z,14Z)-OH(16R)); PA(22:5(4Z,7Z,10Z,13Z,16Z)/20:4(5Z,8Z,11Z,14Z)-OH(18R)); PA(22:5(4Z,7Z,10Z,13Z,16Z)/20:4(5Z,8Z,11Z,14Z)-OH(19S)); PA(22:5(4Z,7Z,10Z,13Z,16Z)/20:4(5Z,8Z,11Z,14Z)-OH(20)); PA(22:5(4Z,7Z,10Z,13Z,16Z)/20:4(6E,8Z,11Z,13E)-2OH(5S,15S)); PA(22:5(4Z,7Z,10Z,13Z,16Z)/20:4(6E,8Z,11Z,14Z)+=O(5)); PA(22:5(4Z,7Z,10Z,13Z,16Z)/20:4(6E,8Z,11Z,14Z)-OH(5S)); PA(22:5(4Z,7Z,10Z,13Z,16Z)/20:4(6Z,8E,10E,14Z)-2OH(5S,12R)); PA(22:5(4Z,7Z,10Z,13Z,16Z)/20:4(7E,9E,11Z,13E)-3OH(5S,6R,15S)); PA(22:5(4Z,7Z,10Z,13Z,16Z)/20:4(8Z,11Z,14Z,17Z)); PA(22:5(4Z,7Z,10Z,13Z,16Z)/20:4(8Z,11Z,14Z,17Z)-2OH(5S,6R)); PA(22:5(4Z,7Z,10Z,13Z,16Z)/20:5(5Z,8Z,10E,14Z,17Z)-OH(12)); PA(22:5(4Z,7Z,10Z,13Z,16Z)/20:5(5Z,8Z,11Z,14Z,16E)-OH(18)); PA(22:5(4Z,7Z,10Z,13Z,16Z)/20:5(5Z,8Z,11Z,14Z,16E)-OH(18R)); PA(22:5(4Z,7Z,10Z,13Z,16Z)/20:5(5Z,8Z,11Z,14Z,17Z)); PA(22:5(4Z,7Z,10Z,13Z,16Z)/20:5(6E,8Z,11Z,14Z,17Z)-OH(5)); PA(22:5(4Z,7Z,10Z,13Z,16Z)/20:5(7Z,9Z,11E,13E,17Z)-3OH(5,6,15)); PA(22:5(4Z,7Z,10Z,13Z,16Z)/22:0); PA(22:5(4Z,7Z,10Z,13Z,16Z)/22:1(13Z)); PA(22:5(4Z,7Z,10Z,13Z,16Z)/22:2(13Z,16Z)); PA(22:5(4Z,7Z,10Z,13Z,16Z)/22:4(7Z,10Z,13Z,16Z)); PA(22:5(4Z,7Z,10Z,13Z,16Z)/22:5(4Z,7Z,10Z,13Z,16Z)); PA(22:5(4Z,7Z,10Z,13Z,16Z)/22:5(4Z,7Z,10Z,13Z,19Z)-O(16,17)); PA(22:5(4Z,7Z,10Z,13Z,16Z)/22:5(7Z,10Z,13Z,16Z,19Z)); PA(22:5(4Z,7Z,10Z,13Z,16Z)/22:6(4Z,7Z,10Z,12E,16Z,19Z)-OH(14)); PA(22:5(4Z,7Z,10Z,13Z,16Z)/22:6(4Z,7Z,10Z,13E,15E,19Z)-OH(17)); PA(22:5(4Z,7Z,10Z,13Z,16Z)/22:6(4Z,7Z,10Z,13Z,16Z,19Z)); PA(22:5(4Z,7Z,10Z,13Z,16Z)/22:6(4Z,7Z,11E,13Z,15E,19Z)-2OH(10S,17)); PA(22:5(4Z,7Z,10Z,13Z,16Z)/22:6(4Z,8Z,10Z,13Z,16Z,19Z)-OH(7)); PA(22:5(4Z,7Z,10Z,13Z,16Z)/22:6(5Z,7Z,10Z,13Z,16Z,19Z)-OH(4)); PA(22:5(4Z,7Z,10Z,13Z,16Z)/22:6(5Z,8E,10Z,13Z,15E,19Z)-2OH(7S, 17S)); PA(22:5(4Z,7Z,10Z,13Z,16Z)/24:0); PA(22:5(4Z,7Z,10Z,13Z,16Z)/24:1(15Z)); PA(22:5(4Z,7Z,10Z,13Z,16Z)/5-iso PGF2VI); PA(22:5(4Z,7Z,10Z,13Z,16Z)/6 keto-PGF1alpha); PA(22:5(4Z,7Z,10Z,13Z,16Z)/LTE4); PA(22:5(4Z,7Z,10Z,13Z,16Z)/PGD1); PA(22:5(4Z,7Z,10Z,13Z,16Z)/PGD2); PA(22:5(4Z,7Z,10Z,13Z,16Z)/PGE1); PA(22:5(4Z,7Z,10Z,13Z,16Z)/PGE2); PA(22:5(4Z,7Z,10Z,13Z,16Z)/PGF1alpha); PA(22:5(4Z,7Z,10Z,13Z,16Z)/PGF2alpha); PA(22:5(4Z,7Z,10Z,13Z,16Z)/PGJ2); PA(22:5(4Z,7Z,10Z,13Z,16Z)/TXB2); PA(22:5(4Z,7Z,10Z,13Z,19Z)-O(16,17)/10:0); PA(22:5(4Z,7Z,10Z,13Z,19Z)-O(16,17)/12:0); PA(22:5(4Z,7Z,10Z,13Z,19Z)-O(16,17)/13:0); PA(22:5(4Z,7Z,10Z,13Z,19Z)-O(16,17)/14:0); PA(22:5(4Z,7Z,10Z,13Z,19Z)-O(16,17)/14:1(9Z)); PA(22:5(4Z,7Z,10Z,13Z,19Z)-O(16,17)/15:0); PA(22:5(4Z,7Z,10Z,13Z,19Z)-O(16,17)/16:0); PA(22:5(4Z,7Z,10Z,13Z,19Z)-O(16,17)/16:1(9Z)); PA(22:5(4Z,7Z,10Z,13Z,19Z)-O(16,17)/17:0); PA(22:5(4Z,7Z,10Z,13Z,19Z)-O(16,17)/18:0); PA(22:5(4Z,7Z,10Z,13Z,19Z)-O(16,17)/18:1(11Z)); PA(22:5(4Z,7Z,10Z,13Z,19Z)-O(16,17)/18:1(9Z)); PA(22:5(4Z,7Z,10Z,13Z,19Z)-O(16,17)/18:2(9Z,11Z)); PA(22:5(4Z,7Z,10Z,13Z,19Z)-O(16,17)/18:2(9Z,12Z)); PA(22:5(4Z,7Z,10Z,13Z,19Z)-O(16,17)/18:3(6Z,9Z,12Z)); PA(22:5(4Z,7Z,10Z,13Z,19Z)-O(16,17)/18:3(9Z,12Z,15Z)); PA(22:5(4Z,7Z,10Z,13Z,19Z)-O(16,17)/18:4(6Z,9Z,12Z,15Z)); PA(22:5(4Z,7Z,10Z,13Z,19Z)-O(16,17)/19:0); PA(22:5(4Z,7Z,10Z,13Z,19Z)-O(16,17)/19:2(10Z,13Z)); PA(22:5(4Z,7Z,10Z,13Z,19Z)-O(16,17)/20:0); PA(22:5(4Z,7Z,10Z,13Z,19Z)-O(16,17)/20:1(11Z)); PA(22:5(4Z,7Z,10Z,13Z,19Z)-O(16,17)/20:2(11Z,14Z)); PA(22:5(4Z,7Z,10Z,13Z,19Z)-O(16,17)/20:3(5Z,8Z,11Z)); PA(22:5(4Z,7Z,10Z,13Z,19Z)-O(16,17)/20:3(8Z,11Z,14Z)); PA(22:5(4Z,7Z,10Z,13Z,19Z)-O(16,17)/20:4(5Z,8Z,11Z,14Z)); PA(22:5(4Z,7Z,10Z,13Z,19Z)-O(16,17)/20:4(8Z,11Z,14Z,17Z)); PA(22:5(4Z,7Z,10Z,13Z,19Z)-O(16,17)/20:5(5Z,8Z,11Z,14Z,17Z)); PA(22:5(4Z,7Z,10Z,13Z,19Z)-O(16,17)/21:0); PA(22:5(4Z,7Z,10Z,13Z,19Z)-O(16,17)/22:0); PA(22:5(4Z,7Z,10Z,13Z,19Z)-O(16,17)/22:1(13Z)); PA(22:5(4Z,7Z,10Z,13Z,19Z)-O(16,17)/22:2(13Z,16Z)); PA(22:5(4Z,7Z,10Z,13Z,19Z)-O(16,17)/22:4(7Z,10Z,13Z,16Z)); PA(22:5(4Z,7Z,10Z,13Z,19Z)-O(16,17)/22:5(4Z,7Z,10Z,13Z,16Z)); PA(22:5(4Z,7Z,10Z,13Z,19Z)-O(16,17)/22:5(7Z,10Z,13Z,16Z,19Z)); PA(22:5(4Z,7Z,10Z,13Z,19Z)-O(16,17)/22:6(4Z,7Z,10Z,13Z,16Z,19Z)); PA(22:5(4Z,7Z,10Z,13Z,19Z)-O(16,17)/24:0); PA(22:5(4Z,7Z,10Z,13Z,19Z)-O(16,17)/24:1(15Z)); PA(22:5(4Z,7Z,10Z,13Z,19Z)-O(16,17)/2:0); PA(22:5(4Z,7Z,10Z,13Z,19Z)-O(16,17)/8:0); PA(22:5(4Z,7Z,10Z,13Z,19Z)-O(16,17)/a-13:0); PA(22:5(4Z,7Z,10Z,13Z,19Z)-O(16,17)/a-15:0); PA(22:5(4Z,7Z,10Z,13Z,19Z)-O(16,17)/a-17:0); PA(22:5(4Z,7Z,10Z,13Z,19Z)-O(16,17)/a-21:0); PA(22:5(4Z,7Z,10Z,13Z,19Z)-O(16,17)/a-25:0); PA(22:5(4Z,7Z,10Z,13Z,19Z)-O(16,17)/i-12:0); PA(22:5(4Z,7Z,10Z,13Z,19Z)-O(16,17)/i-13:0); PA(22:5(4Z,7Z,10Z,13Z,19Z)-O(16,17)/i-14:0); PA(22:5(4Z,7Z,10Z,13Z,19Z)-O(16,17)/i-15:0); PA(22:5(4Z,7Z,10Z,13Z,19Z)-O(16,17)/i-16:0); PA(22:5(4Z,7Z,10Z,13Z,19Z)-O(16,17)/i-17:0); PA(22:5(4Z,7Z,10Z,13Z,19Z)-O(16,17)/i-18:0); PA(22:5(4Z,7Z,10Z,13Z,19Z)-O(16,17)/i-19:0); PA(22:5(4Z,7Z,10Z,13Z,19Z)-O(16,17)/i-20:0); PA(22:5(4Z,7Z,10Z,13Z,19Z)-O(16,17)/i-21:0); PA(22:5(4Z,7Z,10Z,13Z,19Z)-O(16,17)/i-22:0); PA(22:5(4Z,7Z,10Z,13Z,19Z)-O(16,17)/i-24:0); PA(22:5(4Z,7Z,10Z,13Z,19Z)-O(16,17)/P-16:0); PA(22:5(7Z,10Z,13Z,16Z,19Z)/14:0); PA(22:5(7Z,10Z,13Z,16Z,19Z)/14:1(9Z)); PA(22:5(7Z,10Z,13Z,16Z,19Z)/15:0); PA(22:5(7Z,10Z,13Z,16Z,19Z)/16:0); PA(22:5(7Z,10Z,13Z,16Z,19Z)/16:1(9Z)); PA(22:5(7Z,10Z,13Z,16Z,19Z)/18:0); PA(22:5(7Z,10Z,13Z,16Z,19Z)/18:1(11Z)); PA(22:5(7Z,10Z,13Z,16Z,19Z)/18:1(12Z)-2OH(9,10)); PA(22:5(7Z,10Z,13Z,16Z,19Z)/18:1(12Z)-O(9S,10R)); PA(22:5(7Z,10Z,13Z,16Z,19Z)/18:1(9Z)); PA(22:5(7Z,10Z,13Z,16Z,19Z)/18:1(9Z)-O(12,13)); PA(22:5(7Z,10Z,13Z,16Z,19Z)/18:2(10E,12Z)+=O(9)); PA(22:5(7Z,10Z,13Z,16Z,19Z)/18:2(9Z,11E)+=O(13)); PA(22:5(7Z,10Z,13Z,16Z,19Z)/18:2(9Z,12Z)); PA(22:5(7Z,10Z,13Z,16Z,19Z)/18:3(10,12,15)-OH(9)); PA(22:5(7Z,10Z,13Z,16Z,19Z)/18:3(6Z,9Z,12Z)); PA(22:5(7Z,10Z,13Z,16Z,19Z)/18:3(9,11,15)-OH(13)); PA(22:5(7Z,10Z,13Z,16Z,19Z)/18:3(9Z,12Z,15Z)); PA(22:5(7Z,10Z,13Z,16Z,19Z)/18:4(6Z,9Z,12Z,15Z)); PA(22:5(7Z,10Z,13Z,16Z,19Z)/20:0); PA(22:5(7Z,10Z,13Z,16Z,19Z)/20:1(11Z)); PA(22:5(7Z,10Z,13Z,16Z,19Z)/20:2(11Z,14Z)); PA(22:5(7Z,10Z,13Z,16Z,19Z)/20:3(5Z,11Z,14Z)-O(8,9)); PA(22:5(7Z,10Z,13Z,16Z,19Z)/20:3(5Z,8Z,11Z)); PA(22:5(7Z,10Z,13Z,16Z,19Z)/20:3(5Z,8Z,11Z)-O(14R,15S)); PA(22:5(7Z,10Z,13Z,16Z,19Z)/20:3(5Z,8Z,14Z)-O(11S,12R)); PA(22:5(7Z,10Z,13Z,16Z,19Z)/20:3(6,8,11)-OH(5)); PA(22:5(7Z,10Z,13Z,16Z,19Z)/20:3(8Z,11Z,14Z)); PA(22:5(7Z,10Z,13Z,16Z,19Z)/20:3(8Z,11Z,14Z)-2OH(5,6)); PA(22:5(7Z,10Z,13Z,16Z,19Z)/20:3(8Z,11Z,14Z)-O(5,6)); PA(22:5(7Z,10Z,13Z,16Z,19Z)/20:4(5E,8Z,12Z,14Z)-OH(11R)); PA(22:5(7Z,10Z,13Z,16Z,19Z)/20:4(5Z,7E,11Z,14Z)-OH(9)); PA(22:5(7Z,10Z,13Z,16Z,19Z)/20:4(5Z,8Z,10E,14Z)-OH(12S)); PA(22:5(7Z,10Z,13Z,16Z,19Z)/20:4(5Z,8Z,11Z,13E)+=O(15)); PA(22:5(7Z,10Z,13Z,16Z,19Z)/20:4(5Z,8Z,11Z,13E)-OH(15S)); PA(22:5(7Z,10Z,13Z,16Z,19Z)/20:4(5Z,8Z,11Z,14Z)); PA(22:5(7Z,10Z,13Z,16Z,19Z)/20:4(5Z,8Z,11Z,14Z)-OH(16R)); PA(22:5(7Z,10Z,13Z,16Z,19Z)/20:4(5Z,8Z,11Z,14Z)-OH(17)); PA(22:5(7Z,10Z,13Z,16Z,19Z)/20:4(5Z,8Z,11Z,14Z)-OH(18R)); PA(22:5(7Z,10Z,13Z,16Z,19Z)/20:4(5Z,8Z,11Z,14Z)-OH(19S)); PA(22:5(7Z,10Z,13Z,16Z,19Z)/20:4(5Z,8Z,11Z,14Z)-OH(20)); PA(22:5(7Z,10Z,13Z,16Z,19Z)/20:4(6E,8Z,11Z,13E)-2OH(5S,15S)); PA(22:5(7Z,10Z,13Z,16Z,19Z)/20:4(6E,8Z,11Z,14Z)+=O(5)); PA(22:5(7Z,10Z,13Z,16Z,19Z)/20:4(6E,8Z,11Z,14Z)-OH(5S)); PA(22:5(7Z,10Z,13Z,16Z,19Z)/20:4(6Z,8E,10E,14Z)-2OH(5S,12R)); PA(22:5(7Z,10Z,13Z,16Z,19Z)/20:4(7E,9E,11Z,13E)-3OH(5S,6R,15S)); PA(22:5(7Z,10Z,13Z,16Z,19Z)/20:4(8Z,11Z,14Z,17Z)); PA(22:5(7Z,10Z,13Z,16Z,19Z)/20:4(8Z,11Z,14Z,17Z)-2OH(5S,6R)); PA(22:5(7Z,10Z,13Z,16Z,19Z)/20:5(5Z,8Z,10E,14Z,17Z)-OH(12)); PA(22:5(7Z,10Z,13Z,16Z,19Z)/20:5(5Z,8Z,11Z,14Z,16E)-OH(18)); PA(22:5(7Z,10Z,13Z,16Z,19Z)/20:5(5Z,8Z,11Z,14Z,16E)-OH(18R)); PA(22:5(7Z,10Z,13Z,16Z,19Z)/20:5(5Z,8Z,11Z,14Z,17Z)); PA(22:5(7Z,10Z,13Z,16Z,19Z)/20:5(6E,8Z,11Z,14Z,17Z)-OH(5)); PA(22:5(7Z,10Z,13Z,16Z,19Z)/20:5(7Z,9Z,11E,13E,17Z)-3OH(5,6,15)); PA(22:5(7Z,10Z,13Z,16Z,19Z)/22:0); PA(22:5(7Z,10Z,13Z,16Z,19Z)/22:1(13Z)); PA(22:5(7Z,10Z,13Z,16Z,19Z)/22:2(13Z,16Z)); PA(22:5(7Z,10Z,13Z,16Z,19Z)/22:4(7Z,10Z,13Z,16Z)); PA(22:5(7Z,10Z,13Z,16Z,19Z)/22:5(4Z,7Z,10Z,13Z,16Z)); PA(22:5(7Z,10Z,13Z,16Z,19Z)/22:5(4Z,7Z,10Z,13Z,19Z)-O(16,17)); PA(22:5(7Z,10Z,13Z,16Z,19Z)/22:5(7Z,10Z,13Z,16Z,19Z)); PA(22:5(7Z,10Z,13Z,16Z,19Z)/22:6(4Z,7Z,10Z,12E,16Z,19Z)-OH(14)); PA(22:5(7Z,10Z,13Z,16Z,19Z)/22:6(4Z,7Z,10Z,13E,15E,19Z)-OH(17)); PA(22:5(7Z,10Z,13Z,16Z,19Z)/22:6(4Z,7Z,10Z,13Z,16Z,19Z)); PA(22:5(7Z,10Z,13Z,16Z,19Z)/22:6(4Z,7Z,11E,13Z,15E,19Z)-2OH(10S,17)); PA(22:5(7Z,10Z,13Z,16Z,19Z)/22:6(4Z,8Z,10Z,13Z,16Z,19Z)-OH(7)); PA(22:5(7Z,10Z,13Z,16Z,19Z)/22:6(5Z,7Z,10Z,13Z,16Z,19Z)-OH(4)); PA(22:5(7Z,10Z,13Z,16Z,19Z)/22:6(5Z,8E,10Z,13Z,15E,19Z)-2OH(7S, 17S)); PA(22:5(7Z,10Z,13Z,16Z,19Z)/24:0); PA(22:5(7Z,10Z,13Z,16Z,19Z)/24:1(15Z)); PA(22:5(7Z,10Z,13Z,16Z,19Z)/5-iso PGF2VI); PA(22:5(7Z,10Z,13Z,16Z,19Z)/6 keto-PGF1alpha); PA(22:5(7Z,10Z,13Z,16Z,19Z)/LTE4); PA(22:5(7Z,10Z,13Z,16Z,19Z)/PGD1); PA(22:5(7Z,10Z,13Z,16Z,19Z)/PGD2); PA(22:5(7Z,10Z,13Z,16Z,19Z)/PGE1); PA(22:5(7Z,10Z,13Z,16Z,19Z)/PGE2); PA(22:5(7Z,10Z,13Z,16Z,19Z)/PGF1alpha); PA(22:5(7Z,10Z,13Z,16Z,19Z)/PGF2alpha); PA(22:5(7Z,10Z,13Z,16Z,19Z)/PGJ2); PA(22:5(7Z,10Z,13Z,16Z,19Z)/TXB2); PA(22:6(4Z,7Z,10Z,12E,16Z,19Z)-OH(14)/10:0); PA(22:6(4Z,7Z,10Z,12E,16Z,19Z)-OH(14)/12:0); PA(22:6(4Z,7Z,10Z,12E,16Z,19Z)-OH(14)/13:0); PA(22:6(4Z,7Z,10Z,12E,16Z,19Z)-OH(14)/14:0); PA(22:6(4Z,7Z,10Z,12E,16Z,19Z)-OH(14)/14:1(9Z)); PA(22:6(4Z,7Z,10Z,12E,16Z,19Z)-OH(14)/15:0); PA(22:6(4Z,7Z,10Z,12E,16Z,19Z)-OH(14)/16:0); PA(22:6(4Z,7Z,10Z,12E,16Z,19Z)-OH(14)/16:1(9Z)); PA(22:6(4Z,7Z,10Z,12E,16Z,19Z)-OH(14)/17:0); PA(22:6(4Z,7Z,10Z,12E,16Z,19Z)-OH(14)/18:0); PA(22:6(4Z,7Z,10Z,12E,16Z,19Z)-OH(14)/18:1(11Z)); PA(22:6(4Z,7Z,10Z,12E,16Z,19Z)-OH(14)/18:1(9Z)); PA(22:6(4Z,7Z,10Z,12E,16Z,19Z)-OH(14)/18:2(9Z,11Z)); PA(22:6(4Z,7Z,10Z,12E,16Z,19Z)-OH(14)/18:2(9Z,12Z)); PA(22:6(4Z,7Z,10Z,12E,16Z,19Z)-OH(14)/18:3(6Z,9Z,12Z)); PA(22:6(4Z,7Z,10Z,12E,16Z,19Z)-OH(14)/18:3(9Z,12Z,15Z)); PA(22:6(4Z,7Z,10Z,12E,16Z,19Z)-OH(14)/18:4(6Z,9Z,12Z,15Z)); PA(22:6(4Z,7Z,10Z,12E,16Z,19Z)-OH(14)/19:0); PA(22:6(4Z,7Z,10Z,12E,16Z,19Z)-OH(14)/19:2(10Z,13Z)); PA(22:6(4Z,7Z,10Z,12E,16Z,19Z)-OH(14)/20:0); PA(22:6(4Z,7Z,10Z,12E,16Z,19Z)-OH(14)/20:1(11Z)); PA(22:6(4Z,7Z,10Z,12E,16Z,19Z)-OH(14)/20:3(5Z,8Z,11Z)); PA(22:6(4Z,7Z,10Z,12E,16Z,19Z)-OH(14)/20:3(8Z,11Z,14Z)); PA(22:6(4Z,7Z,10Z,12E,16Z,19Z)-OH(14)/20:4(5Z,8Z,11Z,14Z)); PA(22:6(4Z,7Z,10Z,12E,16Z,19Z)-OH(14)/20:4(8Z,11Z,14Z,17Z)); PA(22:6(4Z,7Z,10Z,12E,16Z,19Z)-OH(14)/20:5(5Z,8Z,11Z,14Z,17Z)); PA(22:6(4Z,7Z,10Z,12E,16Z,19Z)-OH(14)/21:0); PA(22:6(4Z,7Z,10Z,12E,16Z,19Z)-OH(14)/22:0); PA(22:6(4Z,7Z,10Z,12E,16Z,19Z)-OH(14)/22:1(13Z)); PA(22:6(4Z,7Z,10Z,12E,16Z,19Z)-OH(14)/22:2(13Z,16Z)); PA(22:6(4Z,7Z,10Z,12E,16Z,19Z)-OH(14)/22:4(7Z,10Z,13Z,16Z)); PA(22:6(4Z,7Z,10Z,12E,16Z,19Z)-OH(14)/22:5(4Z,7Z,10Z,13Z,16Z)); PA(22:6(4Z,7Z,10Z,12E,16Z,19Z)-OH(14)/22:5(7Z,10Z,13Z,16Z,19Z)); PA(22:6(4Z,7Z,10Z,12E,16Z,19Z)-OH(14)/22:6(4Z,7Z,10Z,13Z,16Z,19Z)); PA(22:6(4Z,7Z,10Z,12E,16Z,19Z)-OH(14)/24:0); PA(22:6(4Z,7Z,10Z,12E,16Z,19Z)-OH(14)/24:1(15Z)); PA(22:6(4Z,7Z,10Z,12E,16Z,19Z)-OH(14)/2:0); PA(22:6(4Z,7Z,10Z,12E,16Z,19Z)-OH(14)/8:0); PA(22:6(4Z,7Z,10Z,12E,16Z,19Z)-OH(14)/a-13:0); PA(22:6(4Z,7Z,10Z,12E,16Z,19Z)-OH(14)/a-15:0); PA(22:6(4Z,7Z,10Z,12E,16Z,19Z)-OH(14)/a-17:0); PA(22:6(4Z,7Z,10Z,12E,16Z,19Z)-OH(14)/a-21:0); PA(22:6(4Z,7Z,10Z,12E,16Z,19Z)-OH(14)/a-25:0); PA(22:6(4Z,7Z,10Z,12E,16Z,19Z)-OH(14)/i-12:0)